Glycerolipid metabolism - Synechococcus sp. PCC 6312
KEGG pathway syne00561
Organism: Synechococcus sp. PCC 6312 (Prokaryotes > Bacteria > Cyanobacteriota > Synechococcus)
The steps and any description are KEGG's general ones. This genome's genes are matched to them by orthology.
Class: Metabolism > Lipid metabolism

[Reactions]
  1-Acyl-sn-glycerol 3-phosphate => Phosphatidate. Phosphatidate + CoA <=> 1-Acyl-sn-glycerol 3-phosphate + Acyl-CoA (R02241, EC 2.3.1.51). Catalysed by 1-acyl-sn-glycerol-3-phosphate acyltransferase: Syn6312_0635.
  UDP-glucose => UDP-6-sulfoquinovose. UDP-glucose + Sulfite <=> UDP-6-sulfoquinovose + H2O (R05775, EC 3.13.1.1). Catalysed by UDP-sulfoquinovose synthase: Syn6312_1943.
  Acyl phosphate + sn-Glycerol 3-phosphate => 1-Acyl-sn-glycerol 3-phosphate. Acyl phosphate + sn-Glycerol 3-phosphate <=> 1-Acyl-sn-glycerol 3-phosphate + Orthophosphate (R12241, EC 2.3.1.275). Catalysed by acyl phosphate:glycerol-3-phosphate acyltransferase: Syn6312_0776.
  1,2-Diacyl-sn-glycerol => Phosphatidate. ATP + 1,2-Diacyl-sn-glycerol <=> ADP + Phosphatidate (R02240, EC 2.7.1.107). Catalysed by diacylglycerol kinase (ATP): Syn6312_2557.
  1,2-Diacyl-sn-glycerol => 3-D-Glucosyl-1,2-diacylglycerol. UDP-glucose + 1,2-Diacyl-sn-glycerol <=> UDP + 3-D-Glucosyl-1,2-diacylglycerol (R02689, EC 2.4.1.336). Catalysed by 1,2-diacylglycerol 3-beta-glucosyltransferase: Syn6312_0783.
  Acyl-[acyl-carrier protein] => Acyl phosphate. Acyl-[acyl-carrier protein] + Orthophosphate <=> Acyl phosphate + Acyl-carrier protein (R12240, EC 2.3.1.274). Catalysed by phosphate acyltransferase: Syn6312_1258.
